One subsystem of C_beijerinckii_13821 (DriesClose/Validation-PaRMMoSaHN), a genome-scale metabolic model of an organism or community that the file does not name: 3 reactions and 6 genes.

- Glucose-1-phosphate + TTP ⇌ PPi + dTDPglucose in the cytosol. dTTP:alpha-D-glucose-1-phosphate thymidylyltransferase (EC 2.7.7.24), encoded by EGBHEG_04220 or EGBHEG_07315.
- dTDPglucose → H2O + dTDP-4-oxo-6-deoxy-D-glucose in the cytosol. dTDPglucose 4,6-hydro-lyase (EC 4.2.1.46), encoded by EGBHEG_04205 or EGBHEG_07325.
- dTDP-4-oxo-6-deoxy-D-glucose ⇌ dTDP-4-oxo-L-rhamnose in the cytosol. dTDP-4-dehydro-6-deoxy-D-glucose 3,5-epimerase (EC 5.1.3.13), encoded by EGBHEG_04215 or EGBHEG_07320.

Genes: EGBHEG_04220, EGBHEG_07315, EGBHEG_04205, EGBHEG_07325, EGBHEG_04215, EGBHEG_07320

Subsystem: dTDP-sibirosamine biosynthesis